AGORA2 Bifidobacterium bifidum LMG 13195: Nucleotide interconversion
Organism: Bifidobacterium bifidum LMG 13195
45 reactions and 41 genes.

1. Adenylate Kinase, EC 2.7.4.3
   AMP + ATP <=> 2 ADP  (cytosol)
   Genes: 1207542.3.303_17.peg

2. adenylate kinase (dTTP)
   AMP + dTTP <=> ADP + dTDP  (cytosol)
   Genes: 1207542.3.303_17.peg

3. Adentylate Kinase (GTP), EC 2.7.4.10, 2.7.4.4
   AMP + GTP <=> ADP + GDP  (cytosol)
   Genes: 1207542.3.303_17.peg

4. Adenylate Cyclase, EC 4.6.1.1
   ATP => 3,5-cyclic AMP(1-) + Diphosphate  (cytosol)
   Genes: (LMG13195_RS01380 or LMG13195_RS07250 or LMG13195_RS02970) or (LMG13195_RS02970 or LMG13195_RS07250 or LMG13195_RS01380)

5. ADPribose Diphosphatase, EC 3.6.1.13
   ADPribose + H2O => AMP + 2 H+ + alpha-D-Ribose 5-phosphate  (cytosol)
   Genes: WP_003816461.1 or WP_003817111.1 or LMG13195_RS04470 or LMG13195_RS06385 or LMG13195_RS08150 or WP_003815571.1 or LMG13195_RS06410

6. Adenylosuccinate Synthase, EC 6.3.4.4
   L-aspartate + GTP + IMP => N6-(1,2-Dicarboxyethyl)-AMP + GDP + 2 H+ + phosphate  (cytosol)
   Genes: 1207542.3.1501.peg

7. 3, 5-Bisphosphate Nucleotidase, EC 3.1.3.7, 3.1.3.97
   H2O + adenosine 3,5-bismonophosphate(4-) => AMP + phosphate  (cytosol)

8. IMP Dehydrogenase, EC 1.1.1.205
   H2O + IMP + NAD+ => H+ + NADH + Xanthosine 5-phosphate  (cytosol)
   Genes: 1207542.3.1341_19.peg or 1207542.3.346_19.peg

9. GMP Synthase, EC 6.3.5.2
   ATP + L-glutamine + H2O + Xanthosine 5-phosphate => AMP + L-glutamate + GMP + 2 H+ + Diphosphate  (cytosol)
   Genes: 1207542.3.702_17.peg or 1207542.3.874_17.peg

10. guanylate kinase (GMPdATP), EC 2.7.4.8
   dATP + GMP <=> dADP + GDP  (cytosol)

11. adenylate kinase (dATP)
   AMP + dATP <=> ADP + dADP  (cytosol)
   Genes: 1207542.3.303_17.peg

12. ATP:AMP Phosphotransferase Ec:2.7.4.11
   ATP + dAMP(2-) <=> ADP + dADP  (cytosol)
   Genes: LMG13195_RS00940 or WP_003815675.1

13. 5-Nucleotidase (GMP), EC 3.1.3.5
   GMP + H2O => Guanosine + phosphate  (cytosol)
   Genes: LMG13195_RS00770

14. Guanosine ribohydrolase, EC 3.2.2.1
   Guanosine + H2O => Guanine + D-ribose  (cytosol)
   Genes: LMG13195_RS04745

15. Guanosine Aminohydrolase, EC 3.5.4.15
   Guanosine + H2O + H+ <=> Ammonium + xanthosine  (cytosol)
   Genes: WP_003813324.1 or LMG13195_RS07955

16. Xanthosine hydrolase, EC 3.2.2.8
   H2O + xanthosine => D-ribose + Xanthine  (cytosol)
   Genes: LMG13195_RS04745

17. 5-Nucleotidase (XMP), EC 3.1.3.5
   H2O + Xanthosine 5-phosphate => phosphate + xanthosine  (cytosol)
   Genes: LMG13195_RS00770

18. Inosine hydrolase, EC 3.2.2.8
   H2O + Inosine => Hypoxanthine + D-ribose  (cytosol)
   Genes: LMG13195_RS04745

19. 5-Nucleotidase (dAMP), EC 3.1.3.5, 3.1.3.89
   dAMP(2-) + H2O => 2-deoxyadenosine + phosphate  (cytosol)
   Genes: LMG13195_RS00770

20. 5-Nucleotidase (AMP), EC 3.1.3.5
   AMP + H2O => Adenosine + phosphate  (cytosol)
   Genes: LMG13195_RS00770

21. Adenosine Kinase, EC 2.7.1.20, 2.7.1.74
   Adenosine + ATP => ADP + AMP + H+  (cytosol)
   Genes: LMG13195_RS06365 or WP_003815565.1

22. 5-Nucleotidase (dGMP), EC 3.1.3.5, 3.1.3.89
   dGMP + H2O => Deoxyguanosine + phosphate  (cytosol)
   Genes: LMG13195_RS00770

23. Ribonucleoside-Diphosphate Reductase (ADP), EC 1.17.4.1
   ADP + Reduced thioredoxin => dADP + H2O + Oxidized thioredoxin  (cytosol)
   Genes: LMG13195_RS01370 and LMG13195_RS01360 and LMG13195_RS01365

24. Ribonucleoside-Diphosphate Reductase (GDP), EC 1.17.4.1
   GDP + Reduced thioredoxin => dGDP + H2O + Oxidized thioredoxin  (cytosol)
   Genes: LMG13195_RS01365 and LMG13195_RS01360 and LMG13195_RS01370

25. adenylate kinase (dGTP)
   AMP + dGTP <=> ADP + dGDP  (cytosol)
   Genes: 1207542.3.303_17.peg

26. Ribonucleoside-Diphosphate Reductase (UDP), EC 1.17.4.1
   Reduced thioredoxin + UDP => dUDP + H2O + Oxidized thioredoxin  (cytosol)
   Genes: LMG13195_RS01360 and LMG13195_RS01370 and LMG13195_RS01365

27. adenylate kinase (dUTP)
   AMP + dUTP <=> ADP + dUDP  (cytosol)
   Genes: 1207542.3.303_17.peg

28. ATP:dUMP Phosphotransferase, EC 3.2.1.18
   ATP + dUMP <=> ADP + dUDP  (cytosol)
   Genes: WP_003816101.1

29. ribonucleoside-triphosphate reductase (ATP), EC 1.17.4.2
   ATP + Reduced thioredoxin => dATP + H2O + Oxidized thioredoxin  (cytosol)
   Genes: LMG13195_RS04775

30. ribonucleoside-triphosphate reductase (GTP), EC 1.17.4.2
   GTP + Reduced thioredoxin => dGTP + H2O + Oxidized thioredoxin  (cytosol)
   Genes: LMG13195_RS04775

31. Nucleoside triphosphate tripolyhydrolase, EC 3.1.5.1
   dGTP + H2O => Deoxyguanosine + triphosphate(5-)  (cytosol)
   Genes: WP_003817921.1 or LMG13195_RS09605

32. adenylate kinase (Inorganic triphosphate), EC 2.7.4.3
   AMP + triphosphate(5-) <=> ADP + Diphosphate  (cytosol)
   Genes: LMG13195_RS00940 or WP_003815675.1

33. Sulfate Adenylyltransferase, EC 2.7.7.4
   ATP + H+ + sulfate => 5-adenylyl sulfate(2-) + Diphosphate  (cytosol)
   Genes: 1207542.3.1920_11.peg or 1207542.3.518_4.peg

34. Thymidylate Synthase, EC 2.1.1.45
   dUMP + 5,10-Methylenetetrahydrofolate => 7,8-Dihydrofolate + dTMP  (cytosol)
   Genes: 1207542.3.1815_20.peg

35. DTMP Kinase, EC 2.7.4.12, 2.7.4.13, 2.7.4.9
   ATP + dTMP => ADP + dTDP  (cytosol)
   Genes: LMG13195_RS01930 or WP_003816101.1

36. UMP Kinase, EC 2.7.4.14, 2.7.4.22, 2.7.4.4
   ATP + UMP <=> ADP + UDP  (cytosol)
   Genes: WP_003815675.1 or LMG13195_RS00940

37. adenylate kinase (CTP)
   AMP + CTP <=> ADP + CDP  (cytosol)
   Genes: 1207542.3.303_17.peg

38. Ribonucleoside-Diphosphate Reductase (CDP), EC 1.17.4.1
   CDP + Reduced thioredoxin => dCDP + H2O + Oxidized thioredoxin  (cytosol)
   Genes: LMG13195_RS01365 and LMG13195_RS01360 and LMG13195_RS01370

39. adenylate kinase (dCTP)
   AMP + dCTP <=> ADP + dCDP  (cytosol)
   Genes: 1207542.3.303_17.peg

40. CTP Synthase (NH3), EC 6.3.4.2
   ATP + Ammonium + UTP => ADP + CTP + 2 H+ + phosphate  (cytosol)
   Genes: (LMG13195_RS06760 or WP_050994448.1 or WP_003815888.1) or (LMG13195_RS08460 or WP_003813515.1)

41. dCTP deaminase, EC 3.5.4.13
   CTP + H2O + H+ => Ammonium + UTP  (cytosol)
   Genes: WP_003814973.1

42. ribonucleoside-triphosphate reductase (UTP), EC 1.17.4.2
   Reduced thioredoxin + UTP => dUTP + H2O + Oxidized thioredoxin  (cytosol)
   Genes: LMG13195_RS04775

43. Uridine triphosphate:AMP phosphotransferase, EC 2.7.4.10
   AMP + UTP <=> ADP + UDP  (cytosol)
   Genes: 1207542.3.303_17.peg

44. ribonucleoside-triphosphate reductase (CTP), EC 1.17.4.2
   CTP + Reduced thioredoxin => dCTP + H2O + Oxidized thioredoxin  (cytosol)
   Genes: LMG13195_RS04775

45. dCTP deaminase, EC 3.5.4.13
   dCTP + H2O + H+ => dUTP + Ammonium  (cytosol)
   Genes: WP_003814973.1

Genes: 1207542.3.303_17.peg, LMG13195_RS00940, WP_003815675.1, LMG13195_RS01380, LMG13195_RS07250, LMG13195_RS02970, LMG13195_RS06365, WP_003815565.1, WP_003816461.1, WP_003817111.1, LMG13195_RS04470, LMG13195_RS06385, LMG13195_RS08150, WP_003815571.1, LMG13195_RS06410, 1207542.3.1501.peg, LMG13195_RS06760, WP_050994448.1, WP_003815888.1, LMG13195_RS08460, WP_003813515.1, WP_003814973.1, LMG13195_RS01930, WP_003816101.1, 1207542.3.702_17.peg, 1207542.3.874_17.peg, LMG13195_RS04745, 1207542.3.1341_19.peg, 1207542.3.346_19.peg, LMG13195_RS00770, WP_003817921.1, LMG13195_RS09605, LMG13195_RS01370, LMG13195_RS01360, LMG13195_RS01365, LMG13195_RS04775, 1207542.3.1920_11.peg, 1207542.3.518_4.peg, 1207542.3.1815_20.peg, WP_003813324.1, LMG13195_RS07955